One subsystem of GCA_010669225.1 (dienerlab/2026_strain_course), a genome-scale metabolic model of an organism or community that the file does not name: 8 reactions and 4 genes.

reaction | equation | compartment | EC | gene rule | PMID
D-glucose-6-phosphate aldose-ketose-isomerase | D-glucose-6-phosphate <-> D-fructose-6-phosphate | cytosol | 5.3.1.9 | CP048627_1_2118 | -
D-mannose-6-phosphate aldose-ketose-isomerase | D-mannose-6-phosphate <-> D-fructose-6-phosphate | cytosol | 5.3.1.8 | CP048627_1_2214 or CP048627_1_234 | -
beta-D-Glucose 6-phosphate ketol-isomerase | beta-D-Glucose 6-phosphate <-> D-fructose-6-phosphate | cytosol | 5.3.1.9 | CP048627_1_2118 | -
D-Mannose 6-phosphate 1,6-phosphomutase | D-mannose-6-phosphate <-> D-Mannose1-phosphate | cytosol | 5.4.2.8 | CP048627_1_2119 | -
GTP:alpha-D-mannose-1-phosphate guanylyltransferase | GTP + D-Mannose1-phosphate -> PPi + GDP-mannose | cytosol | 2.7.7.13 | CP048627_1_2214 | -
alpha-D-Glucose 6-phosphate ketol-isomerase | D-glucose-6-phosphate <-> beta-D-Glucose 6-phosphate | cytosol | 5.3.1.9 | CP048627_1_2118 | -
D-mannose-6-phosphate aldose-ketose-isomerase | D-mannose-6-phosphate <-> 6-O-phosphonato-beta-D-fructofuranose | cytosol | 5.3.1.8 | CP048627_1_2214 or CP048627_1_234 | -
alpha-D-Glucose 6-phosphate ketol-isomerase | 6-O-phosphonato-alpha-D-glucopyranose <-> 6-O-phosphonato-beta-D-fructofuranose | cytosol | 5.3.1.9 | CP048627_1_2118 | -

Genes: CP048627_1_2118, CP048627_1_2214, CP048627_1_234, CP048627_1_2119

Subsystem: GDP-mannose biosynthesis